Isoquinoline alkaloid biosynthesis in halophilic archaeon DL31
Subsystem of Path2Models BMID000000141091, a genome-scale metabolic model of halophilic archaeon DL31. It holds 3 reactions and 6 genes.
The model assigns no subsystems; reactions are grouped by the KEGG pathway of their KEGG reaction, so a group may be only a fragment of its pathway. Arrows are two-way because the pipeline did not curate directions.

reaction | equation | compartment | EC | gene rule | PMID
4-(2-Aminoethyl)-1,2-benzenediol:oxygen oxidoreductase(deaminating)(flavin-containing) | H2O + dopamine + dioxygen ⇌ 3,4-dihydroxyphenylacetaldehyde + NH4(+) + hydrogen peroxide | intracellular | 1.4.3.21, 1.4.3.4, 1.4.3.6, 1.4.9.2 | Halar_3668 or MetaCyc_GJDQ_3003_MONOMER | -
L-Tyrosine:oxygen oxidoreductase (deaminating) | H(+) + H2O + dioxygen + L-tyrosine zwitterion ⇌ H(+) + NH4(+) + 3-(4-hydroxyphenyl)pyruvate + hydrogen peroxide | intracellular | 1.4.3.2 | Halar_0760 or Halar_0984 or Halar_1572 or Halar_3537 | -
L-tyrosine:2-oxoglutarate aminotransferase | 2-oxoglutarate + L-tyrosine zwitterion ⇌ 3-(4-hydroxyphenyl)pyruvate + L-glutamate | intracellular | 2.6.1.1, 2.6.1.5, 2.6.1.57, 2.6.1.9 | Halar_0760 or Halar_0984 or Halar_1572 or Halar_3537 | -